Pathway: DNA replication - Streptomyces sp. Sge12
KEGG pathway stsg03030
Organism: Streptomyces sp. Sge12 (Prokaryotes > Bacteria > Actinomycetota > Streptomyces)
Genes are placed on KEGG's reference pathway by orthology. The organism may not use every step.
Only part of this genome's gene assignments is listed here.
Class: Genetic Information Processing > Replication and repair

A complex network of interacting proteins and enzymes is required for DNA replication. Generally, DNA replication follows a multistep enzymatic pathway. At the DNA replication fork, a DNA helicase (DnaB or MCM complex) precedes the DNA synthetic machinery and unwinds the duplex parental DNA in cooperation with the SSB or RPA. On the leading strand, replication occurs continuously in a 5 to 3 direction, whereas on the lagging strand, DNA replication occurs discontinuously by synthesis and joining of short Okazaki fragments. In prokaryotes, the leading strand replication apparatus consists of a DNA polymerase (pol III core), a sliding clamp (beta), and a clamp loader (gamma delta complex). The DNA primase (DnaG) is needed to form RNA primers. Normally, during replication of the lagging-strand DNA template, an RNA primer is removed either by an RNase H or by the 5 to 3 exonuclease activity of DNA pol I, and the DNA ligase joins the Okazaki fragments. In eukaryotes, three DNA polymerases (alpha, delta, and epsilon) have been identified. DNA primase forms a permanent complex with DNA polymerase alpha. PCNA and RFC function as a clamp and a clamp loader. FEN 1 and RNase H1 remove the RNA from the Okazaki fragments and DNA ligase I joins the DNA.

Genes:
  B6R96_11120: DNA ligase (NAD(+)) LigA [K01972; EC 6.5.1.2]
  B6R96_08350: 3'-5' exonuclease [K02342; EC 2.7.7.7]
